Path2Models BMID000000141909: Fatty acid biosynthesis
Organism: Psychromonas ingrahamii (strain 37)
29 reactions and 14 genes.
The model assigns no subsystems; reactions are grouped by the KEGG pathway of their KEGG reaction, so a group may be only a fragment of its pathway. Arrows are two-way because the pipeline did not curate directions.

1. R07764 (MNXR148_i), EC 4.2.1.134
   H2O + (2E)-Octadecenoyl-[acp] <=> 3-Hydroxyoctadecanoyl-[acp]  (intracellular)
   Genes: Ping_2965

2. R07763 (MNXR192_i), EC 1.1.1.100
   H(+) + 3-Oxostearoyl-[acp] + NADPH <=> 3-Hydroxyoctadecanoyl-[acp] + NADP(+)  (intracellular)
   Genes: Ping_1089

3. (3R)-3-Hydroxypalmitoyl-[acyl-carrier-protein]:NADP+ oxidoreductase (MNXR190_i), EC 1.1.1.100, 2.3.1.85, 2.3.1.86
   H(+) + 3-oxopalmitoyl-[acyl-carrier protein] + NADPH <=> (3R)-3-Hydroxypalmitoyl-[acyl-carrier protein] + NADP(+)  (intracellular)
   Genes: Ping_1089

4. (3R)-3-Hydroxypalmitoyl-[acyl-carrier-protein] hydro-lyase (MNXR146_i), EC 2.3.1.85, 2.3.1.86, 4.2.1.59, 4.2.1.61
   H2O + trans-Hexadec-2-enoyl-[acp] <=> (3R)-3-Hydroxypalmitoyl-[acyl-carrier protein]  (intracellular)
   Genes: Ping_1982 or Ping_2965

5. (3R)-3-Hydroxytetradecanoyl-[acyl-carrier-protein]:NADP+ oxidoreductase (MNXR188_i), EC 1.1.1.100, 2.3.1.85, 2.3.1.86
   H(+) + 3-Oxotetradecanoyl-[acp] + NADPH <=> (3R)-3-Hydroxytetradecanoyl-[acyl-carrier protein] + NADP(+)  (intracellular)
   Genes: Ping_1089

6. (3R)-3-Hydroxypalmitoyl-[acyl-carrier-protein] hydro-lyase (MNXR144_i), EC 2.3.1.85, 2.3.1.86, 4.2.1.59, 4.2.1.61
   H2O + trans-Tetradec-2-enoyl-[acp] <=> (3R)-3-Hydroxytetradecanoyl-[acyl-carrier protein]  (intracellular)
   Genes: Ping_1982 or Ping_2965

7. (3R)-3-Hydroxydodecanoyl-[acyl-carrier-protein]:NADP+ oxidoreductase (MNXR186_i), EC 1.1.1.100, 2.3.1.85, 2.3.1.86
   H(+) + 3-Oxododecanoyl-[acp] + NADPH <=> (R)-3-Hydroxydodecanoyl-[acp] + NADP(+)  (intracellular)
   Genes: Ping_1089

8. (3R)-3-Hydroxybutanoyl-[acyl-carrier-protein] hydro-lyase (MNXR142_i), EC 2.3.1.85, 2.3.1.86, 4.2.1.58, 4.2.1.59, 4.2.1.60, 4.2.1.61
   H2O + trans-Dodec-2-enoyl-[acp] <=> (R)-3-Hydroxydodecanoyl-[acp]  (intracellular)
   Genes: Ping_1982 or Ping_2965

9. (3R)-3-Hydroxydecanoyl-[acyl-carrier-protein]:NADP+ oxidoreductase (MNXR185_i), EC 1.1.1.100, 2.3.1.85, 2.3.1.86
   H(+) + 3-Oxodecanoyl-[acp] + NADPH <=> (3R)-3-Hydroxydecanoyl-[acyl-carrier protein] + NADP(+)  (intracellular)
   Genes: Ping_1089

10. (3R)-3-Hydroxybutanoyl-[acyl-carrier-protein] hydro-lyase (MNXR141_i), EC 2.3.1.85, 2.3.1.86, 4.2.1.58, 4.2.1.59, 4.2.1.60, 4.2.1.61
   H2O + trans-Dec-2-enoyl-[acp] <=> (3R)-3-Hydroxydecanoyl-[acyl-carrier protein]  (intracellular)
   Genes: Ping_1982 or Ping_2965

11. (3R)-3-Hydroxyoctanoyl-[acyl-carrier-protein]:NADP+ oxidoreductase (MNXR196_i), EC 1.1.1.100, 2.3.1.85, 2.3.1.86
   H(+) + 3-Oxooctanoyl-[acp] + NADPH <=> (3R)-3-Hydroxyoctanoyl-[acyl-carrier protein] + NADP(+)  (intracellular)
   Genes: Ping_1089

12. (3R)-3-Hydroxybutanoyl-[acyl-carrier-protein] hydro-lyase (MNXR152_i), EC 2.3.1.85, 2.3.1.86, 4.2.1.58, 4.2.1.59, 4.2.1.61
   H2O + trans-Oct-2-enoyl-[acp] <=> (3R)-3-Hydroxyoctanoyl-[acyl-carrier protein]  (intracellular)
   Genes: Ping_1982 or Ping_2965

13. (3R)-3-Hydroxyhexanoyl-[acyl-carrier-protein]:NADP+ oxidoreductase (MNXR195_i), EC 1.1.1.100, 2.3.1.85, 2.3.1.86
   H(+) + 3-Oxohexanoyl-[acp] + NADPH <=> (R)-3-Hydroxyhexanoyl-[acp] + NADP(+)  (intracellular)
   Genes: Ping_1089

14. (3R)-3-Hydroxybutanoyl-[acyl-carrier-protein] hydro-lyase (MNXR151_i), EC 2.3.1.85, 2.3.1.86, 4.2.1.58, 4.2.1.59
   H2O + trans-Hex-2-enoyl-[acp] <=> (R)-3-Hydroxyhexanoyl-[acp]  (intracellular)
   Genes: Ping_1982 or Ping_2965

15. (3R)-3-Hydroxybutanoyl-[acyl-carrier protein]:NADP+ oxidoreductase (MNXR15709_i), EC 1.1.1.100, 2.3.1.85, 2.3.1.86
   H(+) + acetoacetyl-[acyl-carrier protein] + NADPH <=> NADP(+) + (3R)-3-Hydroxybutanoyl-[acyl-carrier protein]  (intracellular)
   Genes: Ping_1089

16. (3R)-3-Hydroxybutanoyl-[acyl-carrier-protein] hydro-lyase (MNXR7646_i), EC 4.2.1.58, 4.2.1.59
   H2O + But-2-enoyl-[acyl-carrier protein] <=> (3R)-3-Hydroxybutanoyl-[acyl-carrier protein]  (intracellular)
   Genes: Ping_1982 or Ping_2965

17. acetyl-CoA:[acyl-carrier-protein] S-acetyltransferase (MNXR35617_i), EC 2.3.1.179, 2.3.1.180, 2.3.1.38, 2.3.1.41, 2.3.1.85, 2.3.1.86
   CoA + acetyl-[acyl-carrier protein] <=> acetyl-CoA(4-) + holo-[acyl-carrier protein]  (intracellular)
   Genes: Ping_1087 or Ping_1997

18. R07762 (MNXR36453_i), EC 2.3.1.179, 2.3.1.199, 2.3.1.41
   CO(2) + 3-Oxostearoyl-[acp] + holo-[acyl-carrier protein] <=> carboxyacetyl-[acyl-carrier protein] + palmitoyl-[acyl-carrier protein]  (intracellular)
   Genes: Ping_1091 or Ping_1995

19. Acyl-[acyl-carrier-protein]:malonyl-[acyl-carrier-protein] C-acyltransferase (decarboxylating) (MNXR36022_i), EC 2.3.1.179, 2.3.1.180, 2.3.1.41, 2.3.1.85, 2.3.1.86
   acetyl-[acyl-carrier protein] + carboxyacetyl-[acyl-carrier protein] <=> acetoacetyl-[acyl-carrier protein] + CO(2) + holo-[acyl-carrier protein]  (intracellular)
   Genes: Ping_1087 or Ping_1997 or Ping_1995 or Ping_1091

20. Tetradecanoyl-[acyl-carrier protein]:malonyl-[acyl-carrier-protein] C-acyltransferase (decarboxylating) (MNXR36129_i), EC 2.3.1.179, 2.3.1.180, 2.3.1.41, 2.3.1.85, 2.3.1.86
   CO(2) + 3-oxopalmitoyl-[acyl-carrier protein] + holo-[acyl-carrier protein] <=> carboxyacetyl-[acyl-carrier protein] + myristoyl-[acyl-carrier protein]  (intracellular)
   Genes: Ping_1091 or Ping_1995

21. dodecanoyl-[acyl-carrier-protein]:malonyl-[acyl-carrier-protein] C-acyltransferase (decarboxylating) (MNXR54913_i), EC 2.3.1.179, 2.3.1.180, 2.3.1.41, 2.3.1.85, 2.3.1.86
   CO(2) + 3-Oxotetradecanoyl-[acp] + holo-[acyl-carrier protein] <=> carboxyacetyl-[acyl-carrier protein] + a dodecanoyl-[acp]  (intracellular)
   Genes: Ping_1091 or Ping_1995

22. Dodecanoyl-[acyl-carrier-protein] hydrolase (MNXR36855_i), EC 3.1.2.14, 3.1.2.21
   H2O + a dodecanoyl-[acp] <=> H(+) + laurate + holo-[acyl-carrier protein]  (intracellular)

23. Decanoyl-[acyl-carrier protein]:malonyl-[acyl-carrier-protein] C-acyltransferase (decarboxylating) (MNXR36128_i), EC 2.3.1.179, 2.3.1.180, 2.3.1.41, 2.3.1.85, 2.3.1.86
   CO(2) + 3-Oxododecanoyl-[acp] + holo-[acyl-carrier protein] <=> decanoyl-[acyl-carrier protein] + carboxyacetyl-[acyl-carrier protein]  (intracellular)
   Genes: Ping_1091 or Ping_1995

24. Octanoyl-[acyl-carrier protein]:malonyl-[acyl-carrier-protein] C-acyltransferase (decarboxylating) (MNXR36127_i), EC 2.3.1.179, 2.3.1.180, 2.3.1.41, 2.3.1.85, 2.3.1.86
   CO(2) + 3-Oxodecanoyl-[acp] + holo-[acyl-carrier protein] <=> carboxyacetyl-[acyl-carrier protein] + octanoyl-[acyl-carrier protein]  (intracellular)
   Genes: Ping_1091 or Ping_1995

25. hexanoyl-[acyl-carrier protein]:malonyl-[acyl-carrier-protein] C-acyltransferase (decarboxylating) (MNXR36126_i), EC 2.3.1.179, 2.3.1.180, 2.3.1.41, 2.3.1.85, 2.3.1.86
   CO(2) + 3-Oxooctanoyl-[acp] + holo-[acyl-carrier protein] <=> carboxyacetyl-[acyl-carrier protein] + Hexanoyl-[acp]  (intracellular)
   Genes: Ping_1091 or Ping_1995

26. butyryl-[acyl-carrier protein]:malonyl-[acyl-carrier-protein] C-acyltransferase (decarboxylating) (MNXR36125_i), EC 2.3.1.179, 2.3.1.180, 2.3.1.41, 2.3.1.85, 2.3.1.86
   CO(2) + 3-Oxohexanoyl-[acp] + holo-[acyl-carrier protein] <=> carboxyacetyl-[acyl-carrier protein] + Butyryl-[acp]  (intracellular)
   Genes: Ping_1091 or Ping_1995

27. Malonyl-CoA:[acyl-carrier-protein] S-malonyltransferase (MNXR35619_i), EC 2.3.1.0, 2.3.1.39, 2.3.1.85, 2.3.1.86
   CoA + carboxyacetyl-[acyl-carrier protein] <=> malonyl-CoA(5-) + holo-[acyl-carrier protein]  (intracellular)
   Genes: Ping_1088 or Ping_3654

28. Palmitate:CoA ligase (AMP-forming) (MNXR2003_i), EC 6.2.1.12, 6.2.1.3
   diphosphate(3-) + AMP + palmitoyl-CoA <=> palmitate + CoA + ATP  (intracellular)
   Genes: Ping_1014 or Ping_2606 or MetaCyc_GJBJ_1011_MONOMER or MetaCyc_GJBJ_1077_MONOMER

29. Acyl-[acyl-carrier-protein],hydrogen-donor:oxygen oxidoreductase (MNXR59480_i), EC 1.14.19.2
   Oleoyl-[acyl-carrier protein] + 2 H2O + an oxidized electron acceptor <=> Octadecanoyl-[acyl-carrier protein] + AH2 + dioxygen  (intracellular)
   Genes: Ping_1494